Rhodosporidium toruloides-GEM_v1.3.0 (ranaabarghout/kinGEMs): Carbon metabolism
Organism: Rhodotorula toruloides NP11
102 reactions and 88 genes.
The model file names no subsystems; reactions are grouped by the subsystem or pathway that their identifiers have in BiGG, VMH, KEGG or MetaCyc, so a group may be only a fragment of its pathway.

1. acetyl-CoA synthetase, EC 6.2.1.1
   acetate + ATP + CoA → acetyl-CoA + AMP + diphosphate  (mitochondrion)
   Genes: RHTO_08027
   Note: Included by getModelFromHomology

2. acetyl-CoA C-acetyltransferase, EC 2.3.1.9
   2 acetyl-CoA → acetoacetyl-CoA + CoA  (mitochondrion)
   Genes: RHTO_02048
   Note: Included by getModelFromHomology

3. citrate synthase, EC 2.3.3.1
   acetyl-CoA + H2O + oxaloacetate → citrate + CoA + H+  (mitochondrion)
   Genes: RHTO_06406
   Note: Manual curation

4. citrate to cis-aconitate(3-), EC 4.2.1.3
   citrate → cis-aconitate + H2O  (mitochondrion)
   Genes: RHTO_00539 or RHTO_08030
   Note: Included by getModelFromHomology

5. cis-aconitate(3-) to isocitrate, EC 4.2.1.3
   cis-aconitate + H2O → isocitrate  (mitochondrion)
   Genes: RHTO_00539 or RHTO_08030
   Note: Included by getModelFromHomology

6. isocitrate dehydrogenase (NAD+), EC 1.1.1.41
   isocitrate + NAD → 2-oxoglutarate + CO2 + NADH  (mitochondrion)
   Genes: RHTO_01289 or RHTO_01290
   Note: Manual curation

7. L-alanine transaminase, EC 2.6.1.2
   2-oxoglutarate + L-alanine → L-glutamate + pyruvate  (mitochondrion)
   Genes: RHTO_04103
   Note: Included by getModelFromHomology

8. aspartate transaminase, EC 2.6.1.1
   L-glutamate + oxaloacetate → 2-oxoglutarate + L-aspartate  (mitochondrion)
   Genes: RHTO_01027
   Note: Included by getModelFromHomology

9. L-erythro-4-hydroxyglutamate:2-oxoglutarate aminotransferase, EC 2.6.1.1
   2-oxoglutarate + erythro-4-hydroxy-L-glutamic acid → 4-hydroxy-2-oxoglutarate + L-glutamate  (mitochondrion)
   Genes: RHTO_01027
   Note: Included by getModelFromHomology

10. oxoglutarate dehydrogenase (lipoamide), EC 1.2.4.2, 1.8.1.4, 2.3.1.61
   2-oxoglutarate + H+ + lipoamide → CO2 + S(8)-succinyldihydrolipoamide  (mitochondrion)
   Genes: RHTO_02312 and RHTO_07893 and RHTO_07860
   Note: Included by getModelFromHomology

11. oxoglutarate dehydrogenase (dihydrolipoamide S-succinyltransferase), EC 1.2.4.2, 1.8.1.4, 2.3.1.61
   CoA + S(8)-succinyldihydrolipoamide → dihydrolipoamide + succinyl-CoA  (mitochondrion)
   Genes: RHTO_02312 and RHTO_07893 and RHTO_07860
   Note: Included by getModelFromHomology

12. glycine-cleavage complex (lipoamide), EC 1.2.4.2, 1.4.4.2, 1.8.1.4, 2.1.2.10, 2.3.1.61
   dihydrolipoamide + NAD → H+ + lipoamide + NADH  (mitochondrion)
   Genes: (RHTO_02312 and RHTO_07893 and RHTO_04225) or (RHTO_02312 and RHTO_07893 and RHTO_07860) or (RHTO_02808 and RHTO_01709 and RHTO_07893 and RHTO_06925) or RHTO_07860
   Note: Included by getModelFromHomology

13. glycine-cleavage complex (lipoamide), EC 1.4.4.2, 1.8.1.4, 2.1.2.10
   H+ + L-glycine + lipoamide → CO2 + S(8)-aminomethyldihydrolipoamide  (mitochondrion)
   Genes: RHTO_02808 and RHTO_01709 and RHTO_07893 and RHTO_06925
   Note: Included by getModelFromHomology

14. glycine-cleavage system (lipoamide), EC 1.4.4.2, 1.8.1.4, 2.1.2.10
   S(8)-aminomethyldihydrolipoamide + THF → 5,10-methylenetetrahydrofolate + ammonium + dihydrolipoamide  (mitochondrion)
   Genes: RHTO_02808 and RHTO_01709 and RHTO_07893 and RHTO_06925
   Note: Included by getModelFromHomology

15. succinate-CoA ligase (ADP-forming), EC 6.2.1.5
   ADP + phosphate + succinyl-CoA → ATP + CoA + succinate  (mitochondrion)
   Genes: RHTO_05264 and RHTO_01205
   Note: Included by getModelFromHomology

16. succinate dehydrogenase (ubiquinone-6), EC 1.3.5.1
   succinate + ubiquinone-6 → fumarate + ubiquinol-6  (mitochondrion)
   Genes: RHTO_00723 and RHTO_05714 and RHTO_00534 and RHTO_06068
   Note: Included by getModelFromHomology

17. fumarase, EC 4.2.1.2
   fumarate + H2O → (S)-malate  (mitochondrion)
   Genes: RHTO_05746
   Note: Included by getModelFromHomology

18. malate dehydrogenase, EC 1.1.1.37
   (S)-malate + NAD → H+ + NADH + oxaloacetate  (mitochondrion)
   Genes: RHTO_04363
   Note: Included by getModelFromHomology

19. 2-methylcitrate synthase, EC 2.3.3.1
   H2O + oxaloacetate + propionyl-CoA → 2-methylcitrate + CoA + H+  (mitochondrion)
   Genes: RHTO_06409
   Note: Included by getModelFromHomology

20. malic enzyme (NAD), EC 1.1.1.38
   (S)-malate + NAD → CO2 + NADH + pyruvate  (mitochondrion)
   Genes: RHTO_07218
   Note: Included by getModelFromHomology

21. pyruvate dehydrogenase, EC 1.2.4.1, 1.8.1.4, 2.3.1.12
   CoA + NAD + pyruvate → acetyl-CoA + CO2 + NADH  (mitochondrion)
   Genes: RHTO_07250 and RHTO_01852 and RHTO_07893 and RHTO_01754 and RHTO_03543
   Note: Included by getModelFromHomology

22. malic enzyme (NADP), EC 1.1.1.38
   (S)-malate + NADP(+) → CO2 + NADPH + pyruvate  (mitochondrion)
   Genes: RHTO_07218
   Note: Included by getModelFromHomology

23. isocitrate dehydrogenase, EC 1.1.1.42
   isocitrate + NADP(+) → 2-oxoglutarate + CO2 + NADPH  (mitochondrion)
   Genes: RHTO_04315
   Note: Included by getModelFromHomology

24. acetyl-CoA synthetase nuclear, EC 6.2.1.1
   acetate + ATP + CoA → acetyl-CoA + AMP + diphosphate  (nucleus)
   Genes: RHTO_08027
   Note: Included by getModelFromHomology

25. aldehyde dehydrogenase (2-methylbutanol, NAD), EC 1.1.1.-, 1.1.1.1, 1.1.1.284
   2-methylbutanal + H+ + NADH → 2-methylbutanol + NAD  (cytoplasm)
   Genes: RHTO_03062 or RHTO_03098 or RHTO_03559
   Note: Included by getModelFromHomology

26. aldehyde dehydrogenase (2-phenylethanol, NAD), EC 1.1.1.-, 1.1.1.1, 1.1.1.284
   H+ + NADH + phenylacetaldehyde → 2-phenylethanol + NAD  (cytoplasm)
   Genes: RHTO_03062 or RHTO_03098 or RHTO_03559
   Note: Included by getModelFromHomology

27. aldehyde dehydrogenase (isoamyl alcohol, NAD), EC 1.1.1.-, 1.1.1.1, 1.1.1.284
   3-methylbutanal + H+ + NADH → isoamylol + NAD  (cytoplasm)
   Genes: RHTO_03062 or RHTO_03098 or RHTO_03559
   Note: Included by getModelFromHomology

28. aldehyde dehydrogenase (isobutyl alcohol, NAD), EC 1.1.1.-, 1.1.1.1, 1.1.1.284
   H+ + isobutyraldehyde + NADH → isobutanol + NAD  (cytoplasm)
   Genes: RHTO_03062 or RHTO_03098 or RHTO_03559
   Note: Included by getModelFromHomology

29. aldehyde dehydrogenase (tryptophol, NAD), EC 1.1.1.-, 1.1.1.1, 1.1.1.284
   H+ + indol-3-ylacetaldehyde + NADH → NAD + tryptophol  (cytoplasm)
   Genes: RHTO_03062 or RHTO_03098 or RHTO_03559
   Note: Included by getModelFromHomology

30. catalase, EC 1.11.1.6
   2 hydrogen peroxide → 2 H2O + oxygen  (cytoplasm)
   Genes: RHTO_01370
   Note: Included by getModelFromHomology

31. catalase, EC 1.11.1.6
   2 hydrogen peroxide → 2 H2O + oxygen  (peroxisome)
   Genes: RHTO_01370 or RHTO_02929
   Note: Included by getModelFromHomology

32. citrate to cis-aconitate(3-), cytoplasmic, EC 4.2.1.3
   citrate → cis-aconitate + H2O  (cytoplasm)
   Genes: RHTO_00539 or RHTO_08030
   Note: Included by getModelFromHomology

33. cis-aconitate(3-) to isocitrate, EC 4.2.1.3
   cis-aconitate + H2O → isocitrate  (cytoplasm)
   Genes: RHTO_00539 or RHTO_08030
   Note: Included by getModelFromHomology

34. isocitrate dehydrogenase (NADP), EC 1.1.1.42
   isocitrate + NADP(+) → 2-oxoglutarate + CO2 + NADPH  (cytoplasm)
   Genes: RHTO_04315
   Note: Included by getModelFromHomology

35. aspartate transaminase, EC 2.6.1.1
   2-oxoglutarate + L-aspartate → L-glutamate + oxaloacetate  (cytoplasm)
   Genes: RHTO_00425
   Note: Included by getModelFromHomology

36. phosphoserine transaminase, EC 2.6.1.52
   3-phospho-hydroxypyruvate + L-glutamate → 2-oxoglutarate + 3-phospho-serine  (cytoplasm)
   Genes: RHTO_03027
   Note: Included by getModelFromHomology

37. L-erythro-4-hydroxyglutamate:2-oxoglutarate aminotransferase, EC 2.6.1.1
   2-oxoglutarate + erythro-4-hydroxy-L-glutamic acid → 4-hydroxy-2-oxoglutarate + L-glutamate  (cytoplasm)
   Genes: RHTO_00425
   Note: Included by getModelFromHomology

38. phosphoserine phosphatase (L-serine), EC 3.1.3.3
   3-phospho-serine + H2O → L-serine + phosphate  (cytoplasm)
   Genes: RHTO_03868
   Note: Identified from homology, manual curation

39. glycine hydroxymethyltransferase, EC 2.1.2.1
   L-serine + THF → 5,10-methylenetetrahydrofolate + H2O + L-glycine  (cytoplasm)
   Genes: RHTO_04131
   Note: Included by getModelFromHomology

40. 5,10-methylenetetrahydrofolate reductase (NADPH), EC 1.5.1.20
   5,10-methylenetetrahydrofolate + 2 H+ + NADPH → 5-methyltetrahydrofolate + NADP(+)  (cytoplasm)
   Genes: RHTO_03105 or RHTO_04196
   Note: Included by getModelFromHomology

41. glucose 6-phosphate dehydrogenase, EC 1.1.1.49
   D-glucose 6-phosphate + NADP(+) → 6-O-phosphono-D-glucono-1,5-lactone + H+ + NADPH  (cytoplasm)
   Genes: RHTO_07853
   Note: Included by getModelFromHomology

42. 6-phosphogluconolactonase, EC 3.1.1.31
   6-O-phosphono-D-glucono-1,5-lactone + H2O → 6-phospho-D-gluconate + H+  (cytoplasm)
   Genes: RHTO_07939
   Note: Included by getModelFromHomology

43. phosphogluconate dehydrogenase, EC 1.1.1.44
   6-phospho-D-gluconate + NADP(+) → CO2 + D-ribulose 5-phosphate + NADPH  (cytoplasm)
   Genes: RHTO_02788
   Note: Included by getModelFromHomology

44. ribose-5-phosphate isomerase, EC 5.3.1.6
   D-ribulose 5-phosphate → ribose-5-phosphate  (cytoplasm)
   Genes: RHTO_06311
   Note: Included by getModelFromHomology

45. phosphoribosylpyrophosphate synthetase, EC 2.7.6.1
   ATP + ribose-5-phosphate → AMP + H+ + PRPP  (cytoplasm)
   Genes: RHTO_02591 or RHTO_04328
   Note: Included by getModelFromHomology

46. transketolase 1, EC 2.2.1.1
   D-xylulose 5-phosphate + ribose-5-phosphate → glyceraldehyde 3-phosphate + sedoheptulose 7-phosphate  (cytoplasm)
   Genes: RHTO_03248 or RHTO_03251
   Note: Included by getModelFromHomology

47. glyceraldehyde-3-phosphate dehydrogenase, EC 1.2.1.12
   glyceraldehyde 3-phosphate + NAD + phosphate → 1,3-bisphospho-D-glycerate + H+ + NADH  (cytoplasm)
   Genes: RHTO0S_19e00408g or RHTO_01292 or RHTO_03746
   Note: Included by getModelFromHomology

48. diphosphoglyceromutase, EC 5.4.2.11
   1,3-bisphospho-D-glycerate → 2,3-bisphospho-D-glyceric acid + H+  (cytoplasm)
   Genes: RHTO_07773
   Note: Included by getModelFromHomology

49. phosphoglycerate kinase, EC 2.7.2.3
   1,3-bisphospho-D-glycerate + ADP → 3-phosphonato-D-glycerate(3-) + ATP  (cytoplasm)
   Genes: RHTO0S_30e00254g or RHTO_00033
   Note: Included by getModelFromHomology

50. phosphoglycerate dehydrogenase, EC 1.1.1.399, 1.1.1.95
   3-phosphonato-D-glycerate(3-) + NAD → 3-phospho-hydroxypyruvate + H+ + NADH  (cytoplasm)
   Genes: RHTO_00279 or RHTO_07093
   Note: Included by getModelFromHomology

51. phosphoglycerate mutase, EC 5.4.2.11
   3-phosphonato-D-glycerate(3-) → 2-phospho-D-glyceric acid  (cytoplasm)
   Genes: RHTO_04793 or RHTO_07535 or RHTO_07773
   Note: Included by getModelFromHomology

52. enolase, EC 4.2.1.11
   2-phospho-D-glyceric acid → H2O + phosphoenolpyruvate  (cytoplasm)
   Genes: RHTO_00323
   Note: Included by getModelFromHomology

53. pyruvate kinase, EC 2.7.1.40
   ADP + H+ + phosphoenolpyruvate → ATP + pyruvate  (cytoplasm)
   Genes: RHTO_01610
   Note: Included by getModelFromHomology

54. pyruvate carboxylase, EC 6.4.1.1
   ATP + bicarbonate + pyruvate → ADP + H+ + oxaloacetate + phosphate  (cytoplasm)
   Genes: RHTO_01350 or RHTO_01732 or RHTO_02628
   Note: Included by getModelFromHomology

55. phosphoenolpyruvate carboxykinase, EC 4.1.1.49
   ATP + oxaloacetate → ADP + CO2 + phosphoenolpyruvate  (cytoplasm)
   Genes: RHTO_07480
   Note: Included by getModelFromHomology

56. transaldolase, EC 2.2.1.2
   glyceraldehyde 3-phosphate + sedoheptulose 7-phosphate → D-erythrose 4-phosphate + D-fructose 6-phosphate  (cytoplasm)
   Genes: RHTO_06955
   Note: Included by getModelFromHomology

57. transketolase 2, EC 2.2.1.1
   D-erythrose 4-phosphate + D-xylulose 5-phosphate → D-fructose 6-phosphate + glyceraldehyde 3-phosphate  (cytoplasm)
   Genes: RHTO_03248 or RHTO_03251
   Note: Included by getModelFromHomology

58. phosphofructokinase, EC 2.7.1.11
   ATP + D-fructose 6-phosphate → ADP + D-fructose 1,6-bisphosphate + H+  (cytoplasm)
   Genes: RHTO_00494
   Note: Included by getModelFromHomology

59. fructose-bisphosphatase, EC 3.1.3.11
   D-fructose 1,6-bisphosphate + H2O → D-fructose 6-phosphate + phosphate  (cytoplasm)
   Genes: RHTO_03046
   Note: Included by getModelFromHomology

60. fructose-bisphosphate aldolase, EC 4.1.2.13
   D-fructose 1,6-bisphosphate → dihydroxyacetone phosphate + glyceraldehyde 3-phosphate  (cytoplasm)
   Genes: RHTO_03043
   Note: Included by getModelFromHomology

61. triose-phosphate isomerase, EC 5.3.1.1
   dihydroxyacetone phosphate → glyceraldehyde 3-phosphate  (cytoplasm)
   Genes: RHTO_01329
   Note: Included by getModelFromHomology

62. phosphofructokinase (s7p), EC 2.7.1.11
   ATP + sedoheptulose 7-phosphate → ADP + H+ + sedoheptulose 1,7-bisphosphate  (cytoplasm)
   Genes: RHTO_00494
   Note: Included by getModelFromHomology

63. sedoheptulose 1,7-bisphosphate D-glyceraldehyde-3-phosphate-lyase, EC 4.1.2.13
   sedoheptulose 1,7-bisphosphate → D-erythrose 4-phosphate + dihydroxyacetone phosphate  (cytoplasm)
   Genes: RHTO_03043
   Note: Included by getModelFromHomology

64. sedoheptulose bisphosphatase, EC 3.1.3.37
   sedoheptulose 1,7-bisphosphate → phosphate + sedoheptulose 7-phosphate  (cytoplasm)
   Genes: RHTO_05036
   Note: Included by getModelFromHomology

65. ribulose 5-phosphate 3-epimerase, EC 5.1.3.1
   D-ribulose 5-phosphate → D-xylulose 5-phosphate  (cytoplasm)
   Genes: RHTO_05984
   Note: Included by getModelFromHomology

66. L-serine deaminase, EC 4.3.1.17, 4.3.1.19
   L-serine → ammonium + pyruvate  (cytoplasm)
   Genes: RHTO_04169
   Note: Included by getModelFromHomology

67. isocitrate lyase, EC 4.1.3.1, 4.1.3.30
   isocitrate → glyoxylate + succinate  (cytoplasm)
   Genes: RHTO_03507 or RHTO_05768
   Note: Included by getModelFromHomology

68. alanine glyoxylate aminotransferase, EC 2.6.1.44
   glyoxylate + L-alanine → L-glycine + pyruvate  (cytoplasm)
   Genes: RHTO_05191
   Note: Included by getModelFromHomology

69. malate synthase, EC 2.3.3.9
   acetyl-CoA + glyoxylate + H2O → (S)-malate + CoA + H+  (cytoplasm)
   Genes: RHTO_01459
   Note: Included by getModelFromHomology

70. malate dehydrogenase, cytoplasmic, EC 1.1.1.37
   (S)-malate + NAD → H+ + NADH + oxaloacetate  (cytoplasm)
   Genes: RHTO_03745
   Note: Included by getModelFromHomology

71. cysteine synthase, EC 2.5.1.47, 2.5.1.49
   hydrogen sulfide + O-acetyl-L-serine → acetate + H+ + L-cysteine  (cytoplasm)
   Genes: RHTO_02616
   Note: Included by getModelFromHomology

72. acetyl-CoA synthetase, EC 6.2.1.1
   acetate + ATP + CoA → acetyl-CoA + AMP + diphosphate  (cytoplasm)
   Genes: RHTO_08027
   Note: Included by getModelFromHomology

73. acetyl-CoA C-acetyltransferase, EC 2.3.1.9
   2 acetyl-CoA → acetoacetyl-CoA + CoA  (cytoplasm)
   Genes: RHTO_02048
   Note: Included by getModelFromHomology

74. D-fructose 1-phosphate D-glyceraldehyde-3-phosphate-lyase, EC 4.1.2.13
   D-fructose 1-phosphate → D-glyceraldehyde + dihydroxyacetone phosphate  (cytoplasm)
   Genes: RHTO_03043
   Note: Included by getModelFromHomology

75. dihydroxyacetone kinase, EC 2.7.1.28, 2.7.1.29
   ATP + glycerone → ADP + dihydroxyacetone phosphate + H+  (cytoplasm)
   Genes: RHTO_04669
   Note: Included by getModelFromHomology

76. fumarase, cytoplasmic, EC 4.2.1.2
   fumarate + H2O → (S)-malate  (cytoplasm)
   Genes: RHTO_05746
   Note: Included by getModelFromHomology

77. glycine hydroxymethyltransferase, EC 2.1.2.1
   L-serine + THF → 5,10-methylenetetrahydrofolate + H2O + L-glycine  (mitochondrion)
   Genes: RHTO_04131
   Note: Included by getModelFromHomology

78. glycine cleavage system, EC 1.4.4.2, 1.8.1.4, 2.1.2.10
   L-glycine + NAD + THF → 5,10-methylenetetrahydrofolate + ammonium + CO2 + NADH  (mitochondrion)
   Genes: RHTO_02808 and RHTO_01709 and RHTO_07893 and RHTO_06925
   Note: Included by getModelFromHomology

79. glycine-cleavage complex (lipoylprotein), EC 1.4.4.2, 1.8.1.4, 2.1.2.10
   H+ + L-glycine + lipoylprotein → CO2 + S(8)-aminomethyldihydrolipoylprotein  (mitochondrion)
   Genes: RHTO_02808 and RHTO_01709 and RHTO_07893 and RHTO_06925
   Note: Included by getModelFromHomology

80. glycine-cleavage complex (lipoylprotein), EC 1.4.4.2, 1.8.1.4, 2.1.2.10
   S(8)-aminomethyldihydrolipoylprotein + THF → 5,10-methylenetetrahydrofolate + ammonium + dihydrolipoylprotein  (mitochondrion)
   Genes: RHTO_02808 and RHTO_01709 and RHTO_07893 and RHTO_06925
   Note: Included by getModelFromHomology

81. glycine-cleavage complex (lipoylprotein), EC 1.4.4.2, 1.8.1.4, 2.1.2.10
   dihydrolipoylprotein + NAD → H+ + lipoylprotein + NADH  (mitochondrion)
   Genes: RHTO_02808 and RHTO_01709 and RHTO_07893 and RHTO_06925
   Note: Included by getModelFromHomology

82. hexokinase (D-fructose:ATP), EC 2.7.1.1
   ATP + D-fructose → ADP + D-fructose 6-phosphate + H+  (cytoplasm)
   Genes: RHTO_06072 or RHTO_06870
   Note: Included by getModelFromHomology

83. hexokinase (D-glucose:ATP), EC 2.7.1.1, 2.7.1.2
   ATP + D-glucose → ADP + D-glucose 6-phosphate + H+  (cytoplasm)
   Genes: RHTO_06072 or RHTO_06870
   Note: Included by getModelFromHomology

84. glucose-6-phosphate isomerase, EC 5.3.1.9
   D-glucose 6-phosphate → D-fructose 6-phosphate  (cytoplasm)
   Genes: RHTO_04058
   Note: Included by getModelFromHomology

85. hexokinase (D-mannose:ATP), EC 2.7.1.1
   ATP + D-mannose → ADP + D-mannose 6-phosphate + H+  (cytoplasm)
   Genes: RHTO_06072 or RHTO_06870
   Note: Included by getModelFromHomology

86. isocitrate dehydrogenase (NADP+), peroxisomal, EC 1.1.1.42
   isocitrate + NADP(+) → 2-oxoglutarate + CO2 + NADPH  (peroxisome)
   Genes: RHTO_04315
   Note: Included by getModelFromHomology

87. aspartate transaminase, EC 2.6.1.1
   2-oxoglutarate + L-aspartate → L-glutamate + oxaloacetate  (peroxisome)
   Genes: RHTO_00425
   Note: Included by getModelFromHomology

88. tyrosine transaminase, EC 2.6.1.1
   3-(4-hydroxyphenyl)pyruvate + L-glutamate → 2-oxoglutarate + L-tyrosine  (peroxisome)
   Genes: RHTO_00425
   Note: Included by getModelFromHomology

89. L-erythro-4-hydroxyglutamate:2-oxoglutarate aminotransferase, EC 2.6.1.1
   2-oxoglutarate + erythro-4-hydroxy-L-glutamic acid → 4-hydroxy-2-oxoglutarate + L-glutamate  (peroxisome)
   Genes: RHTO_00425
   Note: Included by getModelFromHomology

90. citrate synthase, peroxisomal, EC 2.3.3.16
   acetyl-CoA + H2O + oxaloacetate → citrate + CoA + H+  (peroxisome)
   Genes: RHTO_07345
   Note: Manual curation

91. itaconate-CoA ligase (ADP-forming), EC 6.2.1.5
   ATP + CoA + itaconate → ADP + itaconyl-CoA + phosphate  (mitochondrion)
   Genes: RHTO_05264 and RHTO_01205
   Note: Included by getModelFromHomology

92. L-threonine deaminase, EC 4.3.1.17, 4.3.1.19
   L-threonine → 2-oxobutanoate + ammonium  (cytoplasm)
   Genes: RHTO_04169
   Note: Included by getModelFromHomology

93. L-threonine deaminase, EC 4.3.1.19
   L-threonine → 2-oxobutanoate + ammonium  (mitochondrion)
   Genes: RHTO_06004
   Note: Included by getModelFromHomology

94. malate synthase, EC 2.3.3.9
   acetyl-CoA + glyoxylate + H2O → (S)-malate + CoA + H+  (peroxisome)
   Genes: RHTO_01459
   Note: Included by getModelFromHomology

95. malate dehydrogenase, peroxisomal, EC 1.1.1.37
   (S)-malate + NAD → H+ + NADH + oxaloacetate  (peroxisome)
   Genes: RHTO_03745
   Note: Included by getModelFromHomology

96. methylisocitrate lyase, EC 4.1.3.30
   (2S,3R)-3-hydroxybutane-1,2,3-tricarboxylic acid → pyruvate + succinate  (mitochondrion)
   Genes: RHTO_03507 or RHTO_05768
   Note: Included by getModelFromHomology

97. O-acetylhomoserine (thiol)-lyase, EC 2.5.1.47, 2.5.1.49
   methanethiol + O-acetyl-L-homoserine → acetate + H+ + L-methionine  (cytoplasm)
   Genes: RHTO_02616
   Note: Included by getModelFromHomology

98. O-acetylhomoserine (thiol)-lyase, EC 2.5.1.47, 2.5.1.49
   hydrogen sulfide + O-acetyl-L-homoserine → acetate + H+ + L-homocysteine  (cytoplasm)
   Genes: RHTO_02616
   Note: Included by getModelFromHomology

99. tetrahydrofolate aminomethyltransferase, EC 1.4.4.2, 1.8.1.4, 2.1.2.10
   5,10-methenyl-THF + H2O → 5-formyltetrahydrofolic acid + H+  (mitochondrion)
   Genes: RHTO_02808 and RHTO_01709 and RHTO_07893 and RHTO_06925
   Note: Included by getModelFromHomology

100. formaldehyde dehydrogenase, EC 1.1.1.-, 1.1.1.1, 1.1.1.284
   formaldehyde + glutathione + NAD → H+ + NADH + S-formylglutathione  (cytoplasm)
   Genes: RHTO_03559
   Note: Included by getModelFromHomology

101. S-formylglutathione hydralase, EC 3.1.2.12
   H2O + S-formylglutathione → formate + glutathione + H+  (cytoplasm)
   Genes: RHTO_04109
   Note: Included by getModelFromHomology

102. formate dehydrogenase, EC 1.2.1.2
   formate + NAD → CO2 + NADH  (cytoplasm)
   Genes: RHTO_06042
   Note: Included by getModelFromHomology

Genes: RHTO_06409, RHTO_03105, RHTO_04196, RHTO_07939, RHTO_02048, RHTO_08027, RHTO_05191, RHTO_03062, RHTO_03098, RHTO_03559, RHTO_00425, RHTO_01027, RHTO_01370, RHTO_02929, RHTO_00539, RHTO_08030, RHTO_06406, RHTO_07345, RHTO_02616, RHTO_03043, RHTO_04669, RHTO_07773, RHTO_00323, RHTO_06042, RHTO_03046, RHTO_05746, RHTO_07853, RHTO_04058, RHTO0S_19e00408g, RHTO_01292, RHTO_03746, RHTO_02808, RHTO_01709, RHTO_07893, RHTO_06925, RHTO_04131, RHTO_02312, RHTO_04225, RHTO_07860, RHTO_06072, RHTO_06870, RHTO_01289, RHTO_01290, RHTO_04315, RHTO_03507, RHTO_05768, RHTO_05264, RHTO_01205, RHTO_04103, RHTO_04169, RHTO_06004, RHTO_04363, RHTO_03745, RHTO_01459, RHTO_07218, RHTO_07480, RHTO_00494, RHTO_02788, RHTO_00279, RHTO_07093, RHTO0S_30e00254g, RHTO_00033, RHTO_04793, RHTO_07535, RHTO_02591, RHTO_04328, RHTO_03868, RHTO_03027, RHTO_01350, RHTO_01732, RHTO_02628, RHTO_07250, RHTO_01852, RHTO_01754, RHTO_03543, RHTO_01610, RHTO_06311, RHTO_05984, RHTO_04109, RHTO_00723, RHTO_05714, RHTO_00534, RHTO_06068, RHTO_06955, RHTO_03248, RHTO_03251, RHTO_01329, RHTO_05036